A KEGG organism pathway
Organism: Fervidibacillus halotolerans (Prokaryotes > Bacteria > Bacilli > Fervidibacillus)
Genes are placed on KEGG's reference pathway by orthology. The organism may not use every step.
Only part of this genome's gene assignments is listed here.

Reaction sequence 1
(1) ADP => dADP. dADP + Thioredoxin disulfide + H2O <=> Thioredoxin + ADP (R02017, EC 1.17.4.1). Catalysed by ribonucleoside-diphosphate reductase alpha chain: OE105_07260; ribonucleoside-diphosphate reductase beta chain: OE105_13210.
(2) dADP <=> dATP. ATP + dADP <=> ADP + dATP (R01137, EC 2.7.4.6). Catalysed by nucleoside-diphosphate kinase: ndk (OE105_06575).
(3) New starting compound: GDP => dGDP. dGDP + Thioredoxin disulfide + H2O <=> GDP + Thioredoxin (R02019, EC 1.17.4.1). Catalysed by ribonucleoside-diphosphate reductase alpha chain: OE105_07260; ribonucleoside-diphosphate reductase beta chain: OE105_13210.
(4) dGDP <=> dGTP. ATP + dGDP <=> ADP + dGTP (R01857, EC 2.7.4.6). Catalysed by nucleoside-diphosphate kinase: ndk.
(5) New starting compound: CDP => dCDP. dCDP + Thioredoxin disulfide + H2O <=> Thioredoxin + CDP (R02024, EC 1.17.4.1). Catalysed by ribonucleoside-diphosphate reductase alpha chain: OE105_07260; ribonucleoside-diphosphate reductase beta chain: OE105_13210.
(6) dCDP <=> dCTP. ATP + dCDP <=> ADP + dCTP (R02326, EC 2.7.4.6). Catalysed by nucleoside-diphosphate kinase: ndk.
(7) New starting compound: UDP <=> dUDP. dUDP + Thioredoxin disulfide + H2O <=> Thioredoxin + UDP (R02018, EC 1.17.4.1). Catalysed by ribonucleoside-diphosphate reductase alpha chain: OE105_07260; ribonucleoside-diphosphate reductase beta chain: OE105_13210.
(8) dUDP <=> dUTP. ATP + dUDP <=> ADP + dUTP (R02331, EC 2.7.4.6). Catalysed by nucleoside-diphosphate kinase: ndk.

Reaction sequence 2
(1) IMP => Xanthosine 5'-phosphate. IMP + NAD+ + H2O <=> Xanthosine 5'-phosphate + NADH + H+ (R01130, EC 1.1.1.205). Catalysed by IMP dehydrogenase: guaB (OE105_12200).
(2) Xanthosine 5'-phosphate => GMP. ATP + Xanthosine 5'-phosphate + Ammonia <=> AMP + Diphosphate + GMP (R01230, EC 6.3.5.2). Catalysed by GMP synthase (glutamine-hydrolysing): guaA (OE105_00100). Alternatively: ATP + Xanthosine 5'-phosphate + L-Glutamine + H2O <=> AMP + Diphosphate + GMP + L-Glutamate (R01231, EC 6.3.5.2). Catalysed by GMP synthase (glutamine-hydrolysing): guaA.
(3) GMP <=> GDP. ATP + GMP <=> ADP + GDP (R00332, EC 2.7.4.8). Catalysed by guanylate kinase: gmk (OE105_06040).
(4) GDP <=> GTP. ATP + GDP <=> ADP + GTP (R00330, EC 2.7.4.6). Catalysed by nucleoside-diphosphate kinase: ndk.

Reaction sequence 3
(1) UMP <=> UDP. ATP + UMP <=> ADP + UDP (R00158, EC 2.7.4.22). Catalysed by uridylate kinase: pyrH (OE105_05585).
(2) UDP <=> UTP. ATP + UDP <=> ADP + UTP (R00156, EC 2.7.4.6). Catalysed by nucleoside-diphosphate kinase: ndk.
(3) UTP => CTP. ATP + UTP + Ammonia <=> ADP + Orthophosphate + CTP (R00571, EC 6.3.4.2). Catalysed by CTP synthase: OE105_11595. Alternatively: ATP + UTP + L-Glutamine + H2O <=> ADP + Orthophosphate + CTP + L-Glutamate (R00573, EC 6.3.4.2). Catalysed by CTP synthase: OE105_11595.
(4) CTP <=> CDP. ATP + CDP <=> ADP + CTP (R00570, EC 2.7.4.6). Catalysed by nucleoside-diphosphate kinase: ndk.

Reaction sequence 4 (genes listed for only part of it)
(1) IMP => N6-(1,2-Dicarboxyethyl)-AMP. Reaction R01135.
(2) N6-(1,2-Dicarboxyethyl)-AMP => AMP. N6-(1,2-Dicarboxyethyl)-AMP <=> Fumarate + AMP (R01083, EC 4.3.2.2). Catalysed by adenylosuccinate lyase: purB (OE105_00125).
(3) AMP <=> ADP. ATP + AMP <=> 2 ADP (R00127, EC 2.7.4.3). Catalysed by adenylate kinase: OE105_12855.
(4) ADP <=> ATP. ATP + NDP <=> ADP + Nucleoside triphosphate (R00331, EC 2.7.4.6). Catalysed by nucleoside-diphosphate kinase: ndk.

Reaction sequence 5 (genes listed for only part of it)
(1) UDP <=> dUDP. Reaction R02018 (OE105_07260, OE105_13210), as in step 7 of reaction sequence 1.
(2) dUDP <=> dUTP. Reaction R02331 (ndk), as in step 8 of reaction sequence 1.
(3) dUTP => dUMP. Reaction R02100.
(4) dUMP => dTMP. dUMP + 5,10-Methylenetetrahydrofolate <=> Dihydrofolate + dTMP (R02101, EC 2.1.1.45). Catalysed by thymidylate synthase: OE105_03910.
(5) dTMP => dTDP. ATP + dTMP <=> ADP + dTDP (R02094, EC 2.7.4.9). Catalysed by dTMP kinase: tmk (OE105_12315).
(6) dTDP <=> dTTP. ATP + dTDP <=> ADP + dTTP (R02093, EC 2.7.4.6). Catalysed by nucleoside-diphosphate kinase: ndk.

Reaction sequence 6 (genes listed for only part of it)
(1) AMP => IMP. Reaction R00181.
(2) IMP => Inosine. IMP + H2O <=> Inosine + Orthophosphate (R01126, EC 3.1.3.5). Catalysed by 5'/3'-nucleotidase: surE (OE105_01080); 5'-nucleotidase / UDP-sugar diphosphatase: OE105_10495.
(3) From the substrate of step 1: AMP => Adenosine. AMP + H2O <=> Adenosine + Orthophosphate (R00183, EC 3.1.3.5). Catalysed by 5'/3'-nucleotidase: surE; 5'-nucleotidase / UDP-sugar diphosphatase: OE105_10495.
(4) Adenosine => Inosine. Adenosine + H2O <=> Inosine + Ammonia (R01560, EC 3.5.4.4). Catalysed by purine-nucleoside/S-methyl-5'-thioadenosine phosphorylase / adenosine deaminase: pgeF (OE105_06110).
(5) Inosine <=> Hypoxanthine. Inosine + Orthophosphate <=> Hypoxanthine + alpha-D-Ribose 1-phosphate (R01863, EC 2.4.2.1). Catalysed by purine-nucleoside phosphorylase: deoD (OE105_03970); purine-nucleoside/S-methyl-5'-thioadenosine phosphorylase / adenosine deaminase: pgeF.
(6) Hypoxanthine => Xanthine. Reaction R01768 or R01769.
(7) Xanthine => Urate. Reaction R02103 or R02107.

Reaction sequence 7 (genes listed for only part of it)
(1) GMP => Guanosine. GMP + H2O <=> Guanosine + Orthophosphate (R01227, EC 3.1.3.5). Catalysed by 5'/3'-nucleotidase: surE; 5'-nucleotidase / UDP-sugar diphosphatase: OE105_10495.
(2) Guanosine <=> Guanine. Guanosine + Orthophosphate <=> Guanine + alpha-D-Ribose 1-phosphate (R02147, EC 2.4.2.1). Catalysed by purine-nucleoside phosphorylase: deoD; purine-nucleoside/S-methyl-5'-thioadenosine phosphorylase / adenosine deaminase: pgeF.
(3) Guanine => Xanthine. Reaction R01676.
(4) Xanthine => Urate. Reaction R02103 or R02107.

Further reactions
  Adenine => Hypoxanthine. Adenine + H2O <=> Hypoxanthine + Ammonia (R01244, EC 3.5.4.2). Catalysed by adenine deaminase: ade (OE105_03220).
  Hypoxanthine => IMP. IMP + Diphosphate <=> Hypoxanthine + 5-Phospho-alpha-D-ribose 1-diphosphate (R01132, EC 2.4.2.8). Catalysed by hypoxanthine phosphoribosyltransferase: hpt (OE105_12515).
  GMP => IMP. IMP + Ammonia + NADP+ <=> GMP + NADPH + H+ (R01134, EC 1.7.1.7). Catalysed by GMP reductase: guaC (OE105_01870).
  dGMP => Deoxyguanosine. dGMP + H2O <=> Deoxyguanosine + Orthophosphate (R01968, EC 3.1.3.5). Catalysed by 5'/3'-nucleotidase: surE; 5'-nucleotidase / UDP-sugar diphosphatase: OE105_10495.
  Deoxyguanosine <=> Guanine. Deoxyguanosine + Orthophosphate <=> Guanine + 2-Deoxy-D-ribose 1-phosphate (R01969, EC 2.4.2.1). Catalysed by purine-nucleoside phosphorylase: deoD.
  Guanine => GMP. GMP + Diphosphate <=> Guanine + 5-Phospho-alpha-D-ribose 1-diphosphate (R01229, EC 2.4.2.8). Catalysed by hypoxanthine phosphoribosyltransferase: hpt.
  dGMP <=> dGDP. ATP + dGMP <=> ADP + dGDP (R02090, EC 2.7.4.8). Catalysed by guanylate kinase: gmk.
  Uracil => UMP. UMP + Diphosphate <=> Uracil + 5-Phospho-alpha-D-ribose 1-diphosphate (R00966, EC 2.4.2.9). Catalysed by uracil phosphoribosyltransferase: upp (OE105_11495); pyrimidine operon attenuation protein / uracil phosphoribosyltransferase: pyrR (OE105_06065).
  UMP => Uridine. UMP + H2O <=> Uridine + Orthophosphate (R00963, EC 3.1.3.5). Catalysed by 5'/3'-nucleotidase: surE; 5'-nucleotidase / UDP-sugar diphosphatase: OE105_10495.
  Uridine => UMP. ATP + Uridine <=> ADP + UMP (R00964, EC 2.7.1.48). Catalysed by uridine kinase: udk (OE105_07825).
  Uridine => UMP. GTP + Uridine <=> GDP + UMP (R00968, EC 2.7.1.48). Catalysed by uridine kinase: udk.
  Uridine <=> Uracil. Uridine + Orthophosphate <=> Uracil + alpha-D-Ribose 1-phosphate (R01876, EC 2.4.2.2). Catalysed by pyrimidine-nucleoside phosphorylase: OE105_06890.
  CMP => Cytidine. CMP + H2O <=> Cytidine + Orthophosphate (R00511, EC 3.1.3.5). Catalysed by 5'/3'-nucleotidase: surE; 5'-nucleotidase / UDP-sugar diphosphatase: OE105_10495.
  Cytidine => CMP. ATP + Cytidine <=> ADP + CMP (R00513, EC 2.7.1.48). Catalysed by uridine kinase: udk.
  CMP <=> CDP. ATP + CMP <=> ADP + CDP (R00512, EC 2.7.4.25). Catalysed by CMP/dCMP kinase: cmk (OE105_06660).
  Cytidine => CMP. GTP + Cytidine <=> GDP + CMP (R00517, EC 2.7.1.48). Catalysed by uridine kinase: udk.
  Cytidine => Uridine. Cytidine + H2O <=> Uridine + Ammonia (R01878, EC 3.5.4.5). Catalysed by cytidine deaminase: OE105_07575.
  Cytidine <=> Cytosine. Cytidine + Orthophosphate <=> Cytosine + alpha-D-Ribose 1-phosphate (R02296, EC 2.4.2.2). Catalysed by pyrimidine-nucleoside phosphorylase: OE105_06890.
  dCMP => dUMP. dCMP + H2O <=> dUMP + Ammonia (R01663, EC 3.5.4.12). Catalysed by dCMP deaminase: OE105_07720.
  dUMP => dUDP. ATP + dUMP <=> ADP + dUDP (R02098, EC 2.7.4.9). Catalysed by dTMP kinase: tmk.
  dUMP => Deoxyuridine. dUMP + H2O <=> Deoxyuridine + Orthophosphate (R02102, EC 3.1.3.5). Catalysed by 5'/3'-nucleotidase: surE; 5'-nucleotidase / UDP-sugar diphosphatase: OE105_10495.
  Deoxyuridine => dUMP. ATP + Deoxyuridine <=> ADP + dUMP (R02099, EC 2.7.1.21). Catalysed by thymidine kinase: OE105_11550.
  dCMP => Deoxycytidine. dCMP + H2O <=> Deoxycytidine + Orthophosphate (R01664, EC 3.1.3.5). Catalysed by 5'/3'-nucleotidase: surE; 5'-nucleotidase / UDP-sugar diphosphatase: OE105_10495.
  Deoxycytidine => dCMP. ATP + Deoxycytidine <=> ADP + dCMP (R01666, EC 2.7.1.74). Catalysed by deoxyadenosine/deoxycytidine kinase: OE105_12215.
  dCMP <=> dCDP. ATP + dCMP <=> ADP + dCDP (R01665, EC 2.7.4.25). Catalysed by CMP/dCMP kinase: cmk.
  Deoxycytidine => Deoxyuridine. Deoxycytidine + H2O <=> Deoxyuridine + Ammonia (R02485, EC 3.5.4.5). Catalysed by cytidine deaminase: OE105_07575.
  dTMP => Thymidine. dTMP + H2O <=> Thymidine + Orthophosphate (R01569, EC 3.1.3.5). Catalysed by 5'/3'-nucleotidase: surE; 5'-nucleotidase / UDP-sugar diphosphatase: OE105_10495.
  Thymidine => dTMP. ATP + Thymidine <=> ADP + dTMP (R01567, EC 2.7.1.21). Catalysed by thymidine kinase: OE105_11550.
  Thymidine <=> Thymine. Thymidine + Orthophosphate <=> Thymine + 2-Deoxy-D-ribose 1-phosphate (R01570, EC 2.4.2.2). Catalysed by pyrimidine-nucleoside phosphorylase: OE105_06890.
  dTTP => dTMP. dTTP + H2O <=> dTMP + Diphosphate (R11323, EC 3.6.1.-). Catalysed by nucleoside triphosphate pyrophosphatase: OE105_08090.
  Adenosine <=> Adenine. Adenosine + Orthophosphate <=> Adenine + alpha-D-Ribose 1-phosphate (R01561, EC 2.4.2.1). Catalysed by purine-nucleoside phosphorylase: deoD; purine-nucleoside/S-methyl-5'-thioadenosine phosphorylase / adenosine deaminase: pgeF.
  Xanthine => Xanthosine 5'-phosphate. Xanthosine 5'-phosphate + Diphosphate <=> Xanthine + 5-Phospho-alpha-D-ribose 1-diphosphate (R02142, EC 2.4.2.8). Catalysed by hypoxanthine phosphoribosyltransferase: hpt.
  Xanthosine 5'-phosphate => Xanthosine. Xanthosine 5'-phosphate + H2O <=> Xanthosine + Orthophosphate (R02719, EC 3.1.3.5). Catalysed by 5'/3'-nucleotidase: surE; 5'-nucleotidase / UDP-sugar diphosphatase: OE105_10495.
  Xanthosine <=> Xanthine. Xanthosine + Orthophosphate <=> Xanthine + alpha-D-Ribose 1-phosphate (R02297, EC 2.4.2.1). Catalysed by purine-nucleoside phosphorylase: deoD.
  UTP => UMP. UTP + H2O <=> UMP + Diphosphate (R00662, EC 3.6.1.-). Catalysed by nucleoside triphosphate pyrophosphatase: OE105_08090.
  CTP => CMP. CTP + H2O <=> CMP + Diphosphate (R00515, EC 3.6.1.-). Catalysed by nucleoside triphosphate pyrophosphatase: OE105_08090.
  XTP => Xanthosine 5'-phosphate. XTP + H2O <=> Xanthosine 5'-phosphate + Diphosphate (R02720, EC 3.6.1.66). Catalysed by XTP/dITP diphosphohydrolase: OE105_08225.
  dIDP <=> dITP. ATP + dIDP <=> ADP + dITP (R03530, EC 2.7.4.6). Catalysed by nucleoside-diphosphate kinase: ndk.
  dITP => 2'-Deoxyinosine 5'-phosphate. dITP + H2O <=> 2'-Deoxyinosine 5'-phosphate + Diphosphate (R03531, EC 3.6.1.66). Catalysed by XTP/dITP diphosphohydrolase: OE105_08225.
  2'-Deoxyinosine 5'-phosphate => Deoxyinosine. 2'-Deoxyinosine 5'-phosphate + H2O <=> Deoxyinosine + Orthophosphate (R12958, EC 3.1.3.5). Catalysed by 5'/3'-nucleotidase: surE; 5'-nucleotidase / UDP-sugar diphosphatase: OE105_10495.
  Deoxyinosine <=> Hypoxanthine. Deoxyinosine + Orthophosphate <=> Hypoxanthine + 2-Deoxy-D-ribose 1-phosphate (R02748, EC 2.4.2.1). Catalysed by purine-nucleoside phosphorylase: deoD.
  IDP <=> ITP. ATP + IDP <=> ADP + ITP (R00722, EC 2.7.4.6). Catalysed by nucleoside-diphosphate kinase: ndk.
  dAMP <=> dADP. ATP + dAMP <=> ADP + dADP (R01547, EC 2.7.4.3). Catalysed by adenylate kinase: OE105_12855.
  dAMP => Deoxyadenosine. dAMP + H2O <=> Deoxyadenosine + Orthophosphate (R02088, EC 3.1.3.5). Catalysed by 5'/3'-nucleotidase: surE; 5'-nucleotidase / UDP-sugar diphosphatase: OE105_10495.
  Deoxyadenosine => dAMP. ATP + Deoxyadenosine <=> ADP + dAMP (R02089, EC 2.7.1.76). Catalysed by deoxyadenosine/deoxycytidine kinase: OE105_12215.
  Deoxyadenosine <=> Adenine. Deoxyadenosine + Orthophosphate <=> Adenine + 2-Deoxy-D-ribose 1-phosphate (R02557, EC 2.4.2.1). Catalysed by purine-nucleoside phosphorylase: deoD.

Name of this pathway: Nucleotide metabolism - Fervidibacillus halotolerans
KEGG pathway fhl01232
Class: Pathway map

Modules complete in this genome
  Adenine ribonucleotide biosynthesis, IMP => ADP,ATP (M00049)
  Guanine ribonucleotide biosynthesis, IMP => GDP,GTP (M00050)
  Pyrimidine ribonucleotide biosynthesis, UMP => UDP/UTP,CDP/CTP (M00052)
  Deoxyribonucleotide biosynthesis, ADP/GDP/CDP/UDP => dATP/dGTP/dCTP/dUTP (M00053)
